Lactobacillus reuteri strain 609e (Tjmoutinho/Lactobacillus): Reactions with no subsystem (part 1 of 2)
Organism: Limosilactobacillus reuteri
272 reactions and 209 genes.

- 24 UDP-glucose + Palmitoyllipoteichoic acid (n=24), linked, unsubstituted <=> 24 UDP + Palmitoyllipoteichoic acid (n=24), linked, glucose substituted in the cytosol. palmitoyl-lipoteichoic acid synthesis (n=24), linked, glucose substituted (EC 2.4.1.52), encoded by 1598_._318_._peg_._2059 or 1598_._318_._peg_._2060.
- => DNA replication in the cytosol. DNA replication, encoded by 1598_._318_._peg_._1001 and 1598_._318_._peg_._1224 and 1598_._318_._peg_._1557 and 1598_._318_._peg_._1755 and 1598_._318_._peg_._1770 and 1598_._318_._peg_._1842 and 1598_._318_._peg_._1917 and 1598_._318_._peg_._1918 and 1598_._318_._peg_._1921 and 1598_._318_._peg_._1935 and 1598_._318_._peg_._1944 and 1598_._318_._peg_._1945 and 1598_._318_._peg_._1950 and 1598_._318_._peg_._253 and 1598_._318_._peg_._259 and 1598_._318_._peg_._994 and 1598_._318_._peg_._995 and 1598_._318_._peg_._998 and 1598_._318_._peg_._999.
- 41.2914 ATP + 0.00793966 NAD + 0.00793966 NADP + 0.00793966 CoA + 0.00793966 FAD + 0.00793966 Pyridoxal phosphate + 0.00793966 S-Adenosyl-L-methionine + 0.261005 L-Glutamate + 0.00793966 Heme + 0.00793966 Mn2+ + 0.409331 Glycine + 0.00793966 Zn2+ + 0.267561 L-Alanine + 0.0424026 GTP + 0.323695 L-Lysine + 0.148326 L-Aspartate + 0.00793966 GSH + 0.00793966 Sulfate + 0.193398 L-Arginine + 0.0261242 CTP + 0.261005 L-Glutamine + 0.216753 L-Serine + 0.00793966 TPP + 0.00793966 Cu2+ + 0.113498 L-Methionine + 0.0282247 UTP + 0.00793966 Ca2+ + 0.0544956 L-Tryptophan + 0.176189 L-Phenylalanine + 41.257 H+ + 0.11104 L-Tyrosine + 0.056954 L-Cysteine + 0.00793966 Tetrahydrofolate + 0.00793966 Cl- + 0.34746 L-Leucine + 0.0164861 dATP + 0.00793966 Putrescine + 0.0819482 L-Histidine + 0.161028 L-Proline + 0.148326 L-Asparagine + 0.00793966 Co2+ + 0.307716 L-Valine + 0.186842 L-Threonine + 0.00793966 Calomide + 0.00793966 10-Formyltetrahydrofolate + 0.00793966 K+ + 0.00793966 Riboflavin + 0.0103905 dGTP + 0.00793966 Mg + 0.00793966 Spermidine + 0.270429 L-Isoleucine + 0.00793966 5-Methyltetrahydrofolate + 0.0103905 dCTP + 0.0164861 TTP + 0.00793966 Siroheme + 0.00180606 Bactoprenyl diphosphate + 0.00793966 Fe2+ + 0.00793966 fe3 + 0.00180606 tcam + 0.00793966 ACP + 0.00793966 2-Demethylmenaquinone 8 + 0.00793966 Menaquinone 8 + 0.00858713 phosphatidylethanolamine dioctadecanoyl + 0.00858713 Phosphatidylglycerol dioctadecanoyl + 0.00793966 Ubiquinone-8 + 0.00180606 Peptidoglycan polymer (n subunits) + 0.00180606 glycerol teichoic acid (n=45), linked, unsubstituted + 0.00180606 glycerol teichoic acid (n=45), linked, D-ala substituted + 0.00180606 glycerol teichoic acid (n=45), linked, glucose substituted + 0.00858713 Diisoheptadecanoylphosphatidylethanolamine + 0.00858713 Dianteisoheptadecanoylphosphatidylethanolamine + 0.00858713 Diisoheptadecanoylphosphatidylglycerol + 0.00858713 Dianteisoheptadecanoylphosphatidylglycerol + 0.00180606 Stearoyllipoteichoic acid (n=24), linked, unsubstituted + 0.00180606 Isoheptadecanoyllipoteichoic acid (n=24), linked, unsubstituted + 0.00180606 Anteisoheptadecanoyllipoteichoic acid (n=24), linked, unsubstituted + 0.00180606 Stearoyllipoteichoic acid (n=24), linked, glucose substituted + 0.00180606 Isoheptadecanoyllipoteichoic acid (n=24), linked, glucose substituted + 0.00180606 Anteisoheptadecanoyllipoteichoic acid (n=24), linked, glucose substituted + 0.00180606 Stearoyllipoteichoic acid (n=24), linked, N-acetyl-D-glucosamine + 0.00180606 Isoheptadecanoyllipoteichoic acid (n=24), linked, N-acetyl-D-glucosamine + 0.00180606 Anteisoheptadecanoyllipoteichoic acid (n=24), linked, N-acetyl-D-glucosamine + 0.00180606 Stearoyllipoteichoic acid (n=24), linked, D-alanine substituted + 0.00180606 Isoheptadecanoyllipoteichoic acid (n=24), linked, D-alanine substituted + 0.00180606 Anteisoheptadecanoyllipoteichoic acid (n=24), linked, D-alanine substituted + 0.00858713 Stearoylcardiolipin (B. subtilis) + 0.00858713 Isoheptadecanoylcardiolipin (B. subtilis) + 0.00858713 Anteisoheptadecanoylcardiolipin (B. subtilis) + Protein biosynthesis + DNA replication + RNA transcription => 45.354 H2O + 41.257 ADP + 41.2491 Phosphate + 0.184899 PPi + 0.00793966 Dimethylbenzimidazole + 0.00793966 Cobinamide + Biomass + 0.00793966 apo-ACP + 0.00722423 Peptidoglycan polymer (n-1 subunits) in the cytosol. GramPositiveBiomass auto biomass, no gene assigned.
- Undecaprenyl-diphospho-N-acetylmuramoyl--N-acetylglucosamine-L-ala-D-glu-meso-2-6-diaminopimeloyl-D-ala-D-ala + Peptidoglycan polymer (n-1 subunits) <=> Bactoprenyl diphosphate + Peptidoglycan polymer (n subunits) in the cytosol. Peptidoglycan subunit synthesis, encoded by 1598_._318_._peg_._200 or 1598_._318_._peg_._2213.
- Prenol-45n teichoic acid-alanine substituted + Peptidoglycan polymer (n-1 subunits) => H+ + Undecaprenylphosphate + glycerol teichoic acid (n=45), linked, D-ala substituted in the cytosol. Teichoic acid (D-alanine substituted) export (EC 3.6.3.40), no gene assigned.
- Prenol-45n teichoic acid-glucose substituted + Peptidoglycan polymer (n-1 subunits) => H+ + Undecaprenylphosphate + glycerol teichoic acid (n=45), linked, glucose substituted in the cytosol. Teichoic acid (glucose substituted) export (EC 3.6.3.40), no gene assigned.
- Prenol-45n teichoic acid + Peptidoglycan polymer (n-1 subunits) => H+ + Undecaprenylphosphate + glycerol teichoic acid (n=45), linked, unsubstituted in the cytosol. Teichoic acid (unsubstituted) export (EC 3.6.3.40), no gene assigned.
- H2O + gly-asp-L <=> Glycine + L-Aspartate in the cytosol. aminopeptidase (EC 3.4.13.18), encoded by 1598_._318_._peg_._2103 or 1598_._318_._peg_._1785.
- H2O + Gly-Phe <=> Glycine + L-Phenylalanine in the cytosol. Gly-Phe aminopeptidase (EC 3.4.11.2), encoded by 1598_._318_._peg_._2103 or 1598_._318_._peg_._1785.
- H2O + L-alanylglycine <=> Glycine + L-Alanine in the cytosol. aminopeptidase (EC 3.4.13.18), encoded by 1598_._318_._peg_._2103 or 1598_._318_._peg_._1785.
- H2O + Gly-Tyr <=> Glycine + L-Tyrosine in the cytosol. Gly-Try aminopeptidase (EC 3.4.11.2), encoded by 1598_._318_._peg_._2103 or 1598_._318_._peg_._1785.
- H2O + Gly-Gln <=> Glycine + L-Glutamine in the cytosol. aminopeptidase (EC 3.4.13.18), encoded by 1598_._318_._peg_._2103 or 1598_._318_._peg_._1785.
- H2O + Gly-Cys <=> Glycine + L-Cysteine in the cytosol. Gly-Cys aminopeptidase (EC 3.4.11.2), encoded by 1598_._318_._peg_._2103 or 1598_._318_._peg_._1785.
- H2O + gly-glu-L <=> L-Glutamate + Glycine in the cytosol. methionyl aminopeptidase, encoded by 1598_._318_._peg_._2103 or 1598_._318_._peg_._1785.
- ATP + L-Glutamate + 10-Formyltetrahydrofolate => ADP + Phosphate + H+ + 10-Formyl-THF-L-glutamate in the cytosol. 10-Formyltetrahydrofolate:L-glutamate ligase (ADP-forming) (EC 6.3.2.12, 6.3.2.17), encoded by (1598_._318_._peg_._191 or 1598_._318_._peg_._61) and (1598_._318_._peg_._191 or 1598_._318_._peg_._61).
- H2O + ala-L-glu-L <=> L-Glutamate + L-Alanine in the cytosol. methionyl aminopeptidase, encoded by 1598_._318_._peg_._2103 or 1598_._318_._peg_._1785.
- 2-Oxoglutarate + 4-Hydroxy-L-glutamate <=> L-Glutamate + 4-Hydroxy-2-oxoglutarate in the cytosol. 4-Hydroxy-L-glutamate:2-oxoglutarate aminotransferase (EC 2.6.1.23), encoded by 1598_._318_._peg_._2102.
- ATP + L-Glutamate + H+ <=> ADP + L-Glutamyl 1-phosphate in the cytosol. ATP:L-glutamate 1-phosphotransferase (EC 2.7.2.13), encoded by 1598_._318_._peg_._894.
- H2O + ala-L-Thr-L <=> L-Alanine + L-Threonine in the cytosol. methionyl aminopeptidase, encoded by 1598_._318_._peg_._2103 or 1598_._318_._peg_._1785.
- H2O + Ala-Gln <=> L-Alanine + L-Glutamine in the cytosol. aminopeptidase (EC 3.4.13.18), encoded by 1598_._318_._peg_._2103 or 1598_._318_._peg_._1785.
- H2O + ala-L-asp-L <=> L-Alanine + L-Aspartate in the cytosol. aminopeptidase (EC 3.4.13.18), encoded by 1598_._318_._peg_._2103 or 1598_._318_._peg_._1785.
- H2O + Ala-His <=> L-Alanine + L-Histidine in the cytosol. aminopeptidase (EC 3.4.13.18), encoded by 1598_._318_._peg_._2103 or 1598_._318_._peg_._1785.
- H2O + H+ + met-L-ala-L <=> L-Alanine + L-Methionine in the cytosol. methionyl aminopeptidase, encoded by 1598_._318_._peg_._2103 or 1598_._318_._peg_._1785.
- H2O + Gly-Met <=> Glycine + L-Methionine in the cytosol. aminopeptidase (EC 3.4.13.18), encoded by 1598_._318_._peg_._2103 or 1598_._318_._peg_._1785.
- H2O + Gly-Leu <=> Glycine + L-Leucine in the cytosol. Gly-Leu aminopeptidase (EC 3.4.11.2), encoded by 1598_._318_._peg_._2103 or 1598_._318_._peg_._1785.
- H2O + Glycodeoxycholate <=> Glycine + Deoxycholate in the cytosol. Glycodeoxycholate amidohydrolase (EC 3.5.1.24), encoded by 1598_._318_._peg_._1560 or 1598_._318_._peg_._179.
- H2O + gly-asn-L <=> Glycine + L-Asparagine in the cytosol. methionyl aminopeptidase, encoded by 1598_._318_._peg_._2103 or 1598_._318_._peg_._1785.
- H2O + Taurodeoxycholate <=> Taurine + Deoxycholate in the cytosol. Taurodeoxycholate amidohydrolase (EC 3.5.1.24), encoded by 1598_._318_._peg_._1560 or 1598_._318_._peg_._179.
- ATP + L-Tyrosine + L-Cysteine + 1-deoxy-D-xylulose5-phosphate => H2O + CO2 + PPi + AMP + L-Alanine + 2 H+ + 4-Methyl-5--2-phosphoethyl-thiazole + 4-Hydroxy-benzylalcohol in the cytosol. thiazole phosphate synthesis, encoded by 1598_._318_._peg_._1264.
- ATP + Guanidinoethyl methyl phosphate <=> ADP + H+ + N'-Phosphoguanidinoethyl methyl phosphate in the cytosol. ATP:guanidinoethyyl-methyl-phosphate phosphotransferase (EC 2.7.3.7), encoded by 1598_._318_._peg_._264.
- Succinylbenzoyl-CoA => CoA + 1-4-Dihydroxy-2-naphthoate in the cytosol. O-Succinylbenzoyl-CoA 1,4-dihydroxy-2-naphthoate-lyase (EC 4.1.3.36), encoded by 1598_._318_._peg_._2177.
- ATP + H+ + ribose-5-phosphate <=> ADP + Ribose 1,5-bisphosphate in the cytosol. ATP:D-ribose-5-phosphate 1-phosphotransferase (EC 2.7.1.18), encoded by 1598_._318_._peg_._302.
- 24 UDP-glucose + Isopentadecanoyllipoteichoic acid (n=24), linked, unsubstituted <=> 24 UDP + Isopentadecanoyllipoteichoic acid (n=24), linked, glucose substituted in the cytosol. isopentadecanoyl-lipoteichoic acid synthesis (n=24), linked, glucose substituted (EC 2.4.1.52), encoded by 1598_._318_._peg_._2059 or 1598_._318_._peg_._2060.
- CMP-N-acetylneuraminate + GT1a <=> CMP + H+ + GQ1 in the cytosol. rxn03463 (EC 2.4.99.8), encoded by 1598_._318_._peg_._1778.
- H2O + LACT <=> D-Glucose + Galactose in the cytosol. Lactose galactohydrolase (EC 3.2.1.108, 3.2.1.23), encoded by 1598_._318_._peg_._212 or 1598_._318_._peg_._367 or 1598_._318_._peg_._213 or 1598_._318_._peg_._367.
- H2O + Maltopentaose <=> D-Glucose + Maltotetraose in the cytosol. Maltodextrin glucosidase (maltopentaose), encoded by 1598_._318_._peg_._2062.
- H2O + Maltohexaose <=> D-Glucose + Maltopentaose in the cytosol. Maltodextrin glucosidase (maltohexaose), encoded by 1598_._318_._peg_._2062.
- H2O + Maltotetraose <=> D-Glucose + Amylotriose in the cytosol. Maltodextrin glucosidase (maltotetraose), encoded by 1598_._318_._peg_._2062.
- D-Glucose <=> D-Fructose in the cytosol. D-glucose aldose-ketose-isomerase (EC 5.3.1.5), encoded by 1598_._318_._peg_._385 or 1598_._318_._peg_._395.
- ATP + D-Fructose <=> ADP + H+ + D-fructose-6-phosphate in the cytosol. ATP:D-fructose 6-phosphotransferase (EC 2.7.1.1, 2.7.1.4), encoded by 1598_._318_._peg_._2201.
- ITP + D-fructose-6-phosphate <=> H+ + IDP + D-fructose-1,6-bisphosphate in the cytosol. ITP:D-fructose-6-phosphate 1-phosphotransferase (EC 2.7.1.11), encoded by 1598_._318_._peg_._1611 or 1598_._318_._peg_._180.
- UTP + D-fructose-6-phosphate <=> UDP + H+ + D-fructose-1,6-bisphosphate in the cytosol. UTP:D-fructose-6-phosphate 1-phosphotransferase (EC 2.7.1.11), encoded by 1598_._318_._peg_._1611 or 1598_._318_._peg_._180.
- ADP + D-fructose-6-phosphate <=> AMP + 2 H+ + D-fructose-1,6-bisphosphate in the cytosol. ADP:D-fructose-6-phosphate 1-phosphotransferase (EC 2.7.1.146), encoded by 1598_._318_._peg_._183 or 1598_._318_._peg_._411.
- CTP + D-fructose-6-phosphate <=> H+ + CDP + D-fructose-1,6-bisphosphate in the cytosol. CTP:D-fructose-6-phosphate 1-phosphotransferase (EC 2.7.1.11), encoded by 1598_._318_._peg_._1611 or 1598_._318_._peg_._180.
- D-mannose-6-phosphate <=> D-fructose-6-phosphate in the cytosol. D-mannose-6-phosphate aldose-ketose-isomerase (EC 5.3.1.8), encoded by 1598_._318_._peg_._824.
- D-glucose-6-phosphate <=> D-fructose-6-phosphate in the cytosol. D-glucose-6-phosphate aldose-ketose-isomerase (EC 5.3.1.9), encoded by 1598_._318_._peg_._395.
- H2O + Maltoheptaose <=> D-Glucose + Maltohexaose in the cytosol. Maltodextrin glucosidase (maltoheptaose), encoded by 1598_._318_._peg_._2062.
- H2O + GA1 <=> Galactose + GA2 in the cytosol. Gal-beta1->3GalNAc-beta1->4Gal-beta1->4Glc-beta1->1'Cer galactohydrolase (EC 3.2.1.23), encoded by 1598_._318_._peg_._367.
- ATP + Nucleoside phosphate <=> ADP + NDP in the cytosol. ATP:nucleoside-phosphate phosphotransferase (EC 2.7.4.4), encoded by 1598_._318_._peg_._1773 or 1598_._318_._peg_._761.
- 24 ATP + 24 D-Alanine + Myristoyllipoteichoic acid (n=24), linked, unsubstituted => 24 PPi + 24 AMP + 50 H+ + Myristoyllipoteichoic acid (n=24), linked, D-alanine substituted in the cytosol. myristoyl-lipoteichoic acid synthesis (n=24), unlinked, D-alanine substituted, encoded by 1598_._318_._peg_._1324.
- L-Serine + Homocysteine <=> H2O + Cystathionine in the cytosol. L-Serine hydro-lyase (adding homocysteine) (EC 4.2.1.22), encoded by 1598_._318_._peg_._861 or 1598_._318_._peg_._861.
- S-Adenosyl-L-methionine + Tetrahydropteroyltri-L-glutamate => S-Adenosyl-homocysteine + H+ + 5-Methyltetrahydropteroyltri-L-glutamate in the cytosol. Methyltransferase (EC 2.1.1.-), encoded by 1598_._318_._peg_._788.
- S-Adenosyl-L-methionine + Phospholipid olefinic fatty acid <=> S-Adenosyl-homocysteine + H+ + Phospholipid methylene fatty acid in the cytosol. S-Adenosyl-L-methionine:unsaturated-phospholipid methyltransferase (methenylating) (EC 2.1.1.16), encoded by 1598_._318_._peg_._362.
- ATP + 1,2-Diacyl-sn-glycerol ditetradec-7-enoyl <=> ADP + 1,2-ditetradec-7-enoyl-sn-glycerol 3-phosphate in the cytosol. diacylglycerol kinase (n-C14:1) (EC 2.7.1.107), encoded by 1598_._318_._peg_._425.
- CTP + 1,2-ditetradec-7-enoyl-sn-glycerol 3-phosphate <=> PPi + H+ + CDP-1,2-ditetradec-7-enoylglycerol in the cytosol. CDP-diacylglycerol synthetase (n-C14:1) (EC 2.7.7.41), encoded by 1598_._318_._peg_._1174.
- Glycerol-3-phosphate + CDP-1,2-ditetradec-7-enoylglycerol <=> CMP + Phosphatidylglycerophosphate ditetradec-7-enoyl in the cytosol. Phosphatidylglycerol synthase (n-C14:1) (EC 2.7.8.5), encoded by 1598_._318_._peg_._50.
- ATP + 1,2-Dianteisoheptadecanoyl-sn-glycerol <=> ADP + 1,2-dianteisoheptadecanoyl-sn-glycerol 3-phosphate in the cytosol. anteisoheptadecanoyl-Diacylglycerol kinase (EC 2.7.1.107), encoded by 1598_._318_._peg_._425.
- CTP + 1,2-dianteisoheptadecanoyl-sn-glycerol 3-phosphate <=> PPi + H+ + CDP-1,2-dianteisoheptadecanoylglycerol in the cytosol. anteisoheptadecanoyl-phosphatidate cytidylyltransferase (EC 2.7.7.41), encoded by 1598_._318_._peg_._1174.
- Glycerol-3-phosphate + CDP-1,2-dianteisoheptadecanoylglycerol <=> CMP + Dianteisoheptadecanoylphosphatidylglycerophosphate in the cytosol. anteisoheptadecanoyl-CDPdiacylglycerol:sn-glycerol-3-phosphate 3-phosphatidyltransferase (EC 2.7.8.5), encoded by 1598_._318_._peg_._50.
- H2O + Dianteisoheptadecanoylphosphatidylglycerophosphate => Phosphate + H+ + Dianteisoheptadecanoylphosphatidylglycerol in the cytosol. anteisoheptadecanoyl-Phosphatidylglycerophosphate phosphohydrolase (EC 3.1.3.27), no gene assigned.
- 2 Dianteisoheptadecanoylphosphatidylglycerol => Glycerol + Anteisoheptadecanoylcardiolipin (B. subtilis) in the cytosol. anteisoheptadecanoyl-cardiolipin synthase, no gene assigned.
- H2O + Glycerophosphoglycerol <=> H+ + Glycerol-3-phosphate + Glycerol in the cytosol. Glycerophosphodiester phosphodiesterase (Glycerophosphoglycerol) (EC 3.1.4.46), encoded by 1598_._318_._peg_._2047.
- Glycerol-3-phosphate + CDP-1,2-diisopentadecanoylglycerol <=> CMP + Diisopentadecanoylphosphatidylglycerophosphate in the cytosol. isopentadecanoyl-CDPdiacylglycerol:sn-glycerol-3-phosphate 3-phosphatidyltransferase (EC 2.7.8.5), encoded by 1598_._318_._peg_._50.
- Glycerol-3-phosphate + CDP-1,2-dianteisopentadecanoylglycerol <=> CMP + Dianteisopentadecanoylphosphatidylglycerophosphate in the cytosol. anteisopentadecanoyl-CDPdiacylglycerol:sn-glycerol-3-phosphate 3-phosphatidyltransferase (EC 2.7.8.5), encoded by 1598_._318_._peg_._50.
- Glycerol-3-phosphate + CDP-1,2-dihexadecanoylglycerol <=> CMP + Phosphatidylglycerophosphate dihexadecanoyl in the cytosol. Phosphatidylglycerol synthase (n-C16:0) (EC 2.7.8.5), encoded by 1598_._318_._peg_._50.
- Glycerol-3-phosphate + CDP-1,2-dioctadec-11-enoylglycerol <=> CMP + Phosphatidylglycerophosphate dioctadec-11-enoyl in the cytosol. Phosphatidylglycerol synthase (n-C18:1) (EC 2.7.8.5), encoded by 1598_._318_._peg_._50.
- Glycerol-3-phosphate + CDP-1,2-diisohexadecanoylglycerol <=> CMP + Diisohexadecanoylphosphatidylglycerophosphate in the cytosol. isohexadecanoyl-CDPdiacylglycerol:sn-glycerol-3-phosphate 3-phosphatidyltransferase (EC 2.7.8.5), encoded by 1598_._318_._peg_._50.
- Glycerol-3-phosphate + CDP-1,2-dioctadecanoylglycerol <=> CMP + Phosphatidylglycerophosphate dioctadecanoyl in the cytosol. Phosphatidylglycerol synthase (n-C18:0) (EC 2.7.8.5), encoded by 1598_._318_._peg_._50.
- Glycerol-3-phosphate + CDP-1,2-ditetradecanoylglycerol <=> CMP + Phosphatidylglycerophosphate ditetradecanoyl in the cytosol. Phosphatidylglycerol synthase (n-C14:0) (EC 2.7.8.5), encoded by 1598_._318_._peg_._50.
- Glycerol-3-phosphate + CDP-1,2-diisoheptadecanoylglycerol <=> CMP + Diisoheptadecanoylphosphatidylglycerophosphate in the cytosol. isoheptadecanoyl-CDPdiacylglycerol:sn-glycerol-3-phosphate 3-phosphatidyltransferase (EC 2.7.8.5), encoded by 1598_._318_._peg_._50.
- H2O + Diisoheptadecanoylphosphatidylglycerophosphate => Phosphate + H+ + Diisoheptadecanoylphosphatidylglycerol in the cytosol. isoheptadecanoyl-Phosphatidylglycerophosphate phosphohydrolase (EC 3.1.3.27), no gene assigned.
- 2 Diisoheptadecanoylphosphatidylglycerol => Glycerol + Isoheptadecanoylcardiolipin (B. subtilis) in the cytosol. isoheptadecanoyl-cardiolipin synthase, no gene assigned.
- Glycerol-3-phosphate + CDP-1,2-diisotetradecanoylglycerol <=> CMP + Diisotetradecanoylphosphatidylglycerophosphate in the cytosol. isotetradecanoyl-CDPdiacylglycerol:sn-glycerol-3-phosphate 3-phosphatidyltransferase (EC 2.7.8.5), encoded by 1598_._318_._peg_._50.
- Glycerol-3-phosphate + CDP-1,2-didodecanoylglycerol <=> CMP + Phosphatidylglycerophosphate didodecanoyl in the cytosol. Phosphatidylglycerol synthase (n-C12:0) (EC 2.7.8.5), encoded by 1598_._318_._peg_._50.
- Glycerol-3-phosphate + CDP-1,2-dihexadec-9-enoylglycerol <=> CMP + Phosphatidylglycerophosphate dihexadec-9-enoyl in the cytosol. Phosphatidylglycerol synthase (n-C16:1) (EC 2.7.8.5), encoded by 1598_._318_._peg_._50.
- Glycerol-3-phosphate + fa12coa => CoA + 1-anteisoheptadecanoyl-sn-glycerol 3-phosphate in the cytosol. anteisoheptadecanoyl-glycerol-3-phosphate O-acyltransferase (EC 2.3.1.15), no gene assigned.
- fa12coa + 1-anteisoheptadecanoyl-sn-glycerol 3-phosphate => CoA + H+ + 1,2-dianteisoheptadecanoyl-sn-glycerol 3-phosphate in the cytosol. anteisoheptadecanoyl-1-acylglycerol-3-phosphate O-acyltransferase (EC 2.3.1.51), no gene assigned.
- 2 H+ + Glycerol-3-phosphate + ocdca => H2O + 2-octadecanoyl-sn-glycerol 3-phosphate in the cytosol. Lysophospholipase L2 (2-acylglycerophosphotidate, n-C18:0) (EC 3.1.1.5), no gene assigned.
- H+ + ocdca + 2-octadecanoyl-sn-glycerol 3-phosphate => H2O + 1,2-dioctadecanoyl-sn-glycerol 3-phosphate in the cytosol. Phospholipase A1 (phosphatidate, n-C18:0) (periplasm) (EC 3.1.1.32), no gene assigned.
- CTP + 1,2-dioctadecanoyl-sn-glycerol 3-phosphate <=> PPi + H+ + CDP-1,2-dioctadecanoylglycerol in the cytosol. CDP-diacylglycerol synthetase (n-C18:0) (EC 2.7.7.41), encoded by 1598_._318_._peg_._1174.
- ATP + 1,2-Diacyl-sn-glycerol dioctadecanoyl <=> ADP + 1,2-dioctadecanoyl-sn-glycerol 3-phosphate in the cytosol. diacylglycerol kinase (n-C18:0) (EC 2.7.1.107), encoded by 1598_._318_._peg_._425.
- Glycerol-3-phosphate + fa11coa => CoA + 1-isoheptadecanoyl-sn-glycerol 3-phosphate in the cytosol. isoheptadecanoyl-glycerol-3-phosphate O-acyltransferase (EC 2.3.1.15), no gene assigned.
- fa11coa + 1-isoheptadecanoyl-sn-glycerol 3-phosphate => CoA + H+ + 1,2-diisoheptadecanoyl-sn-glycerol 3-phosphate in the cytosol. isoheptadecanoyl-1-acylglycerol-3-phosphate O-acyltransferase (EC 2.3.1.51), no gene assigned.
- ATP + 1,2-Diisoheptadecanoyl-sn-glycerol <=> ADP + 1,2-diisoheptadecanoyl-sn-glycerol 3-phosphate in the cytosol. isoheptadecanoyl-Diacylglycerol kinase (EC 2.7.1.107), encoded by 1598_._318_._peg_._425.
- CTP + 1,2-diisoheptadecanoyl-sn-glycerol 3-phosphate <=> PPi + H+ + CDP-1,2-diisoheptadecanoylglycerol in the cytosol. isoheptadecanoyl-phosphatidate cytidylyltransferase (EC 2.7.7.41), encoded by 1598_._318_._peg_._1174.
- L-Serine + CDP-1,2-diisoheptadecanoylglycerol => CMP + 2 H+ + Diisoheptadecanoylphosphatidylserine in the cytosol. isoheptadecanoyl-CDPdiacylglycerol-serine O-phosphatidyltransferase (EC 2.7.8.8), no gene assigned.
- 2 H+ + Diisoheptadecanoylphosphatidylserine => CO2 + Diisoheptadecanoylphosphatidylethanolamine in the cytosol. isoheptadecanoyl-phosphatidylserine decarboxylase (EC 4.1.1.65), no gene assigned.
- L-Serine + CDP-1,2-dianteisoheptadecanoylglycerol => CMP + 2 H+ + Dianteisoheptadecanoylphosphatidylserine in the cytosol. anteisoheptadecanoyl-CDPdiacylglycerol-serine O-phosphatidyltransferase (EC 2.7.8.8), no gene assigned.
- 2 H+ + Dianteisoheptadecanoylphosphatidylserine => CO2 + Dianteisoheptadecanoylphosphatidylethanolamine in the cytosol. anteisoheptadecanoyl-phosphatidylserine decarboxylase (EC 4.1.1.65), no gene assigned.
- H2S2O3 + O-Acetyl-L-serine + trdrd => Acetate + H+ + Sulfite + L-Cysteine + trdox in the cytosol. O3-acetyl-L-serine:thiosulfate 2-amino-2-carboxyethyltransferase (reducing, L-cysteine-forming) (EC 2.5.1.47, 2.5.1.49), encoded by 1598_._318_._peg_._672.
- Citrate <=> Acetate + Oxaloacetate in the cytosol. citrate oxaloacetate-lyase (forming acetate from the pro-S carboxymethyl group of citrate) (EC 4.1.3.6), encoded by 1598_._318_._peg_._1645 or 1598_._318_._peg_._1644 or 1598_._318_._peg_._1646.
- NADH + H+ + 2-Demethylmenaquinone 8 => NAD + 2-Demethylmenaquinol 8 in the cytosol. quinone reductase (EC 1.6.5.2, 1.6.5.3), encoded by 1598_._318_._peg_._62.
- CMP-N-acetylneuraminate + GD1a <=> CMP + H+ + GT1b in the cytosol. rxn03185 (EC 2.4.99.8), encoded by 1598_._318_._peg_._1778.
- NAD + (R)-Mandelate <=> NADH + H+ + Benzoylformate in the cytosol. rxn02687 (EC 1.1.1.379, 1.2.1.-), encoded by 1598_._318_._peg_._1249.
- H+ + 2-Aryl-2-methylmalonate <=> CO2 + 2-Arylpropionate in the cytosol. 2-Aryl-2-methylmalonate carboxy-lyase (EC 4.1.1.76), encoded by 1598_._318_._peg_._1131.
- ATP + Volemulose <=> ADP + Sedoheptulose 1-phosphate in the cytosol. ATP:sedoheptulose 1-phosphotransferase (EC 2.7.1.3), encoded by 1598_._318_._peg_._779.
- NADH + 2 H+ + Riboflavin <=> NAD + Reduced riboflavin in the cytosol. reduced-riboflavin:NAD+ oxidoreductase (EC 1.5.1.30, 1.5.1.41), encoded by 1598_._318_._peg_._1781 or 1598_._318_._peg_._790 or 1598_._318_._peg_._791.
- H+ + ALCTT => CO2 + ACTN in the cytosol. 2-Acetolactate carboxy-lyase (EC 4.1.1.5), encoded by 1598_._318_._peg_._102.
- NAD + TTP <=> NADP + H+ + dTDP in the cytosol. NAD kinase (dTTP) (EC 2.7.1.23), encoded by 1598_._318_._peg_._1500.
- H2O + gly-pro-L => Glycine + L-Proline in the cytosol. methionyl aminopeptidase, encoded by 1598_._318_._peg_._2103 or 1598_._318_._peg_._1785.
- L-Lactate + Ubiquinone-8 => Pyruvate + Ubiquinol-8 in the cytosol. lactate oxidation (EC 1.1.2.3), encoded by 1598_._318_._peg_._1154 or 1598_._318_._peg_._1380 or 1598_._318_._peg_._1484 or 1598_._318_._peg_._1651 or 1598_._318_._peg_._196 or 1598_._318_._peg_._2112 or 1598_._318_._peg_._2200 or 1598_._318_._peg_._80.
- TPP + ALCTT <=> Pyruvate + 2-Hydroxyethyl-ThPP in the cytosol. 2-Acetolactate pyruvate-lyase (carboxylating) (EC 2.2.1.6), encoded by 1598_._318_._peg_._103.
- ATP + 1,2-Diisopentadecanoyl-sn-glycerol <=> ADP + 1,2-diisopentadecanoyl-sn-glycerol 3-phosphate in the cytosol. isopentadecanoyl-Diacylglycerol kinase (EC 2.7.1.107), encoded by 1598_._318_._peg_._425.
- CTP + 1,2-diisopentadecanoyl-sn-glycerol 3-phosphate <=> PPi + H+ + CDP-1,2-diisopentadecanoylglycerol in the cytosol. isopentadecanoyl-phosphatidate cytidylyltransferase (EC 2.7.7.41), encoded by 1598_._318_._peg_._1174.
- H2O + H+ + Biuret <=> CO2 + NH3 + Urea in the cytosol. Biuret amidohydrolase (EC 3.5.1.84), encoded by 1598_._318_._peg_._1240 or 1598_._318_._peg_._1823.
- ATP + 1,2-Diacyl-sn-glycerol dioctadec-11-enoyl <=> ADP + 1,2-dioctadec-11-enoyl-sn-glycerol 3-phosphate in the cytosol. diacylglycerol kinase (n-C18:1) (EC 2.7.1.107), encoded by 1598_._318_._peg_._425.
- CTP + 1,2-dioctadec-11-enoyl-sn-glycerol 3-phosphate <=> PPi + H+ + CDP-1,2-dioctadec-11-enoylglycerol in the cytosol. CDP-diacylglycerol synthetase (n-C18:1) (EC 2.7.7.41), encoded by 1598_._318_._peg_._1174.
- ATP + 1,2-Diacyl-sn-glycerol dihexadecanoyl <=> ADP + 1,2-dihexadecanoyl-sn-glycerol 3-phosphate in the cytosol. diacylglycerol kinase (n-C16:0) (EC 2.7.1.107), encoded by 1598_._318_._peg_._425.
- CTP + 1,2-dihexadecanoyl-sn-glycerol 3-phosphate <=> PPi + H+ + CDP-1,2-dihexadecanoylglycerol in the cytosol. CDP-diacylglycerol synthetase (n-C16:0) (EC 2.7.7.41), encoded by 1598_._318_._peg_._1174.
- 24 ATP + 24 D-Alanine + Isopentadecanoyllipoteichoic acid (n=24), linked, unsubstituted => 24 PPi + 24 AMP + 48 H+ + Isopentadecanoyllipoteichoic acid (n=24), linked, D-alanine substituted in the cytosol. isopentadecanoyl-lipoteichoic acid synthesis (n=24), unlinked, D-alanine substituted, encoded by 1598_._318_._peg_._1324.
- NADH + H+ + 14-methyl-trans-pentadec-2-enoyl-ACP => NAD + 14-methyl-pentadecanoyl-ACP in the cytosol. 14-methyl-trans-pentadec-2-enoyl-ACP:NAD+ oxidoreductase (A-specific) (EC 1.3.1.0), encoded by 1598_._318_._peg_._947 or 1598_._318_._peg_._948.
- ATP + NH3 + Undecaprenyl-diphospho-N-acetylmuramoyl-(N-acetylglucosamine)-L-alanyl-D-glutamyl-L-lysyl-D-alanyl-D-alanine => ADP + Phosphate + H+ + Undecaprenyl-diphospho-N-acetylmuramoyl-(N-acetylglucosamine)-L-alanyl-D-glutaminyl-L-lysyl-D-alanyl-D-alanine in the cytosol. Undecaprenyl-diphospho-N-acetylmuramoyl-(N-acetylglucosamine)- (EC 6.3.1.2), encoded by 1598_._318_._peg_._1801.
- NADH + H+ + 10-methyl-trans-undec-2-enoyl-ACP => NAD + 10-methyl-undecanoyl-ACP in the cytosol. 10-methyl-trans-undec-2-enoyl-ACP:NAD+ oxidoreductase (A-specific) (EC 1.3.1.0), encoded by 1598_._318_._peg_._947 or 1598_._318_._peg_._948.
- Malonyl-acyl-carrierprotein- + 10-methyl-undecanoyl-ACP => CO2 + ACP + 12-methyl-3-oxo-tridecanoyl-ACP in the cytosol. 10-methyl-undecanoyl-ACP:malonyl-[acyl-carrier-protein] C-acyltransferase (decarboxylating) (EC 2.3.1.0), encoded by 1598_._318_._peg_._959 or 1598_._318_._peg_._960.
- Isovaleryl-CoA + ACP => CoA + H+ + isovaleryl-ACP in the cytosol. 3-methylbutanoyl-CoA:[acyl-carrier-protein] transferase (EC 2.3.1.0), no gene assigned.
- Malonyl-acyl-carrierprotein- + isovaleryl-ACP => CO2 + ACP + 5-methyl-3-oxo-hexanoyl-ACP in the cytosol. 3-methylbutanoyl-ACP:malonyl-[acyl-carrier-protein] C-acyltransferase (decarboxylating) (EC 2.3.1.0), encoded by 1598_._318_._peg_._959 or 1598_._318_._peg_._960.
- 8 H2O + 16 NADP + 7 CO2 + 7 ACP + Octadecanoyl-ACP => 16 NADPH + 15 H+ + Acetoacetyl-ACP + 7 Malonyl-acyl-carrierprotein- in the cytosol. Fatty acid biosynthesis (n-C18:0), no gene assigned.
- Malonyl-acyl-carrierprotein- + 7-methyl-octanoyl-ACP => CO2 + ACP + 9-methyl-3-oxo-decanoyl-ACP in the cytosol. 7-methyl-octanoyl-ACP:malonyl-[acyl-carrier-protein] C-acyltransferase (decarboxylating) (EC 2.3.1.0), encoded by 1598_._318_._peg_._959 or 1598_._318_._peg_._960.
- 2-Methylbutyryl-CoA + ACP => CoA + H+ + 2-methylbutyryl-ACP in the cytosol. 2-methylbutanoyl-CoA:[acyl-carrier-protein] transferase (EC 2.3.1.0), no gene assigned.
- Malonyl-acyl-carrierprotein- + 2-methylbutyryl-ACP => CO2 + ACP + 4-methyl-3-oxo-hexanoyl-ACP in the cytosol. 4-methyl-3-oxo-hexanoyl-ACP:malonyl-[acyl-carrier-protein] C-acyltransferase (decarboxylating) (EC 2.3.1.0), encoded by 1598_._318_._peg_._959 or 1598_._318_._peg_._960.
- NADPH + H+ + 4-methyl-3-oxo-hexanoyl-ACP => NADP + 4-methyl-3-hydroxy-hexanoyl-ACP in the cytosol. 4-methyl-3-oxo-hexanoyl-ACP:NADP+ oxidoreductase (EC 1.1.1.0), no gene assigned.
- 4-methyl-3-hydroxy-hexanoyl-ACP => H2O + 4-methyl-trans-hex-2-enoyl-ACP in the cytosol. 4-methyl-3-hydroxy-hexanoyl-ACP hydro-lyase (EC 4.2.1.0), no gene assigned.
- NADH + H+ + 4-methyl-trans-hex-2-enoyl-ACP => NAD + 4-methyl-hexanoyl-ACP in the cytosol. 4-methyl-trans-hex-2-enoyl-ACP:NAD+ oxidoreductase (A-specific) (EC 1.3.1.0), encoded by 1598_._318_._peg_._947 or 1598_._318_._peg_._948.
- Malonyl-acyl-carrierprotein- + 4-methyl-hexanoyl-ACP => CO2 + ACP + 6-methyl-3-oxo-octanoyl-ACP in the cytosol. 4-methyl-hexanoyl-ACP:malonyl-[acyl-carrier-protein] C-acyltransferase (decarboxylating) (EC 2.3.1.0), encoded by 1598_._318_._peg_._959 or 1598_._318_._peg_._960.
- NADPH + H+ + 6-methyl-3-oxo-octanoyl-ACP => NADP + 6-methyl-3-hydroxy-octanoyl-ACP in the cytosol. 6-methyl-3-oxo-octanoyl-ACP:NADP+ oxidoreductase (EC 1.1.1.0), no gene assigned.
- 6-methyl-3-hydroxy-octanoyl-ACP => H2O + 6-methyl-trans-oct-2-enoyl-ACP in the cytosol. 6-methyl-3-hydroxy-octanoyl-ACP hydro-lyase (EC 4.2.1.0), no gene assigned.
- NADH + H+ + 6-methyl-trans-oct-2-enoyl-ACP => NAD + 6-methyl-octanoyl-ACP in the cytosol. 6-methyl-trans-oct-2-enoyl-ACP:NAD+ oxidoreductase (A-specific) (EC 1.3.1.0), encoded by 1598_._318_._peg_._947 or 1598_._318_._peg_._948.
- Malonyl-acyl-carrierprotein- + 6-methyl-octanoyl-ACP => CO2 + ACP + 8-methyl-3-oxo-decanoyl-ACP in the cytosol. 6-methyl-octanoyl-ACP:malonyl-[acyl-carrier-protein] C-acyltransferase (decarboxylating) (EC 2.3.1.0), encoded by 1598_._318_._peg_._959 or 1598_._318_._peg_._960.
- NADPH + H+ + 8-methyl-3-oxo-decanoyl-ACP => NADP + 8-methyl-3-hydroxy-decanoyl-ACP in the cytosol. 8-methyl-3-oxo-decanoyl-ACP:NADP+ oxidoreductase (EC 1.1.1.0), no gene assigned.
- 8-methyl-3-hydroxy-decanoyl-ACP => H2O + 8-methyl-trans-dec-2-enoyl-ACP in the cytosol. 8-methyl-3-hydroxy-decanoyl-ACP hydro-lyase (EC 4.2.1.0), no gene assigned.
- NADH + H+ + 8-methyl-trans-dec-2-enoyl-ACP => NAD + 8-methyl-decanoyl-ACP in the cytosol. 8-methyl-trans-dec-2-enoyl-ACP:NAD+ oxidoreductase (A-specific) (EC 1.3.1.0), encoded by 1598_._318_._peg_._947 or 1598_._318_._peg_._948.
- Malonyl-acyl-carrierprotein- + 8-methyl-decanoyl-ACP => CO2 + ACP + 10-methyl-3-oxo-dodecanoyl-ACP in the cytosol. 8-methyl-decanoyl-ACP:malonyl-[acyl-carrier-protein] C-acyltransferase (decarboxylating) (EC 2.3.1.0), encoded by 1598_._318_._peg_._959 or 1598_._318_._peg_._960.
- NADPH + H+ + 10-methyl-3-oxo-dodecanoyl-ACP => NADP + 10-methyl-3-hydroxy-dodecanoyl-ACP in the cytosol. 10-methyl-3-oxo-dodecanoyl-ACP:NADP+ oxidoreductase (EC 1.1.1.0), no gene assigned.
- 10-methyl-3-hydroxy-dodecanoyl-ACP => H2O + 10-methyl-trans-dodec-2-enoyl-ACP in the cytosol. 10-methyl-3-hydroxy-dodecanoyl-ACP hydro-lyase (EC 4.2.1.0), no gene assigned.
- NADH + H+ + 10-methyl-trans-dodec-2-enoyl-ACP => NAD + 10-methyl-dodecanoyl-ACP in the cytosol. 10-methyl-trans-dodec-2-enoyl-ACP:NAD+ oxidoreductase (A-specific) (EC 1.3.1.0), encoded by 1598_._318_._peg_._947 or 1598_._318_._peg_._948.
- Malonyl-acyl-carrierprotein- + 10-methyl-dodecanoyl-ACP => CO2 + ACP + 12-methyl-3-oxo-tetra-decanoyl-ACP in the cytosol. 10-methyl-dodecanoyl-ACP:malonyl-[acyl-carrier-protein] C-acyltransferase (decarboxylating) (EC 2.3.1.0), encoded by 1598_._318_._peg_._959 or 1598_._318_._peg_._960.
- NADPH + H+ + 12-methyl-3-oxo-tetra-decanoyl-ACP => NADP + 12-methyl-3-hydroxy-tetra-decanoyl-ACP in the cytosol. 12-methyl-3-oxo-tetra-decanoyl-ACP:NADP+ oxidoreductase (EC 1.1.1.0), no gene assigned.